One subsystem of AGORA2 Klebsiella pneumoniae KCTC 2242, a genome-scale metabolic model of Klebsiella pneumoniae KCTC 2242, version 2.01: 5 reactions and 7 genes.
Reactions are grouped by the subsystem they have in other AGORA2 strains.

1. GD1b synthase
   CMP-N-acetyl-beta-neuraminate(2-) + ganglioside GM1 <=> CMP + GD1b + proton  (cytoplasm)
   Genes: KPN2242_RS04525 or WP_004144656.1

2. GD2 synthase
   N-Acetyl-D-galactosaminyl-1,4-beta-N-acetylneuraminyl-2,3-alpha-D- galactosyl-1,4-beta-D-glucosylceramide + CMP-N-acetyl-beta-neuraminate(2-) <=> CMP + GD2 + proton  (cytoplasm)
   Genes: WP_004144656.1 or KPN2242_RS04525

3. GQ1 synthase
   CMP-N-acetyl-beta-neuraminate(2-) + GT1a <=> CMP + GQ1 + proton  (cytoplasm)
   Genes: KPN2242_RS04525 or WP_004144656.1

4. GT1b synthase
   CMP-N-acetyl-beta-neuraminate(2-) + N-acetylneuraminosyl-D-galactosyl-N-acetyl-D-galactosaminyl-(N-acetylneuraminosyl)-D-galactosyl-D-glucosylceramide dianion <=> CMP + GT1b + proton  (cytoplasm)
   Genes: KPN2242_RS04525 or WP_004144656.1

5. Sialidase, Cytosol (Neu2)
   GT1b + Water => N-acetylneuraminate + GD1b  (cytoplasm)
   Genes: KPN2242_RS13260 or WP_004174521.1 or KPN2242_RS20080 or WP_004899493.1 or KPN2242_RS19170

Subsystem: O-glycan degradation